SRR9275144.asm1 (Gibbons-Lab/2021_microbiome_course_data): NAD Metabolism
Organism: an organism or community that the file does not name
6 reactions and 4 genes.
The model file names no subsystems; reactions are grouped by the subsystem or pathway that their identifiers have in BiGG, VMH, KEGG or MetaCyc, so a group may be only a fragment of its pathway.

1. Deamino-NAD+ nucleotidohydrolase, EC 3.6.1.22, 3.6.1.9
   Deamino-NAD+ + H2O → AMP + 2 H+ + Nicotinate D-ribonucleotide  (cytosol)
   Genes: k141_79_54

2. 5'-nucleotidase, EC 3.1.3.-, 3.1.3.5
   H2O + Nicotinate D-ribonucleotide → Nicotinate D-ribonucleoside + Phosphate  (cytosol)
   Genes: k141_56_235

3. Nicotinate-mononucleotide adenylyltransferase, EC 6.3.5.1
   ATP + Deamino-NAD+ + L-Glutamine + H2O → AMP + L-Glutamate + H+ + NAD+ + Diphosphate  (cytosol)
   Genes: k141_58_25

4. Nicotinamide ribonucleotide phosphohydrolase, EC 3.1.3.-, 3.1.3.5
   H2O + NMN → Phosphate + N Ribosylnicotinamide  (cytosol)
   Genes: k141_56_235

5. Purine nucleoside phosphorylase, EC 2.4.2.1
   Phosphate + N Ribosylnicotinamide ⇌ H+ + Nicotinamide + Alpha-D-Ribose 1-phosphate  (cytosol)
   Genes: k141_65_13

6. Nucleotide phosphatase, EC 2.4.2.1
   H+ + Nicotinate + Alpha-D-Ribose 1-phosphate → Nicotinate D-ribonucleoside + Phosphate  (cytosol)
   Genes: k141_65_13